Mannan Metabolism in an organism or community that the file does not name
Subsystem of SRR9221997.asm1 (Gibbons-Lab/2021_microbiome_course_data), a genome-scale metabolic model of an organism or community that the file does not name. It holds 7 reactions and 1 gene.
The model file names no subsystems; reactions are grouped by the subsystem or pathway that their identifiers have in BiGG, VMH, KEGG or MetaCyc, so a group may be only a fragment of its pathway.

reaction | equation | compartment | EC | gene rule | PMID
GALMAN4: Hydrolysis of galactomannan | Galactomannan(n=4 repeat units mannose, alpha-1,4 man) + 3 H2O => D-Galactose + 3 D-Mannose | cytosol | - | k141_25_18 | -
GALMAN6: Hydrolysis of galactomannan | Galactomannan(n=6 repeat units mannose, alpha-1,4 man) + 5 H2O => 2 D-Galactose + 4 D-Mannose | cytosol | - | k141_25_18 | -
GLCMAN4: Hydrolysis of glucomannan | Glucomannan (n=4 repeat units, glc beta-1,4 man) + 3 H2O => D-Glucose + 3 D-Mannose | cytosol | - | k141_25_18 | -
GLCMAN6: Hydrolysis of glucomannan | Glucomannan (n=6 repeat units, glc beta-1,4 man) + 5 H2O => 2 D-Glucose + 4 D-Mannose | cytosol | - | k141_25_18 | -
MANA3: Mannase | H2O + Mannotetraose => D-Mannose + Mannotriose (beta-1,4) | cytosol | - | k141_25_18 | -
MANA2: Mannase | H2O + Mannotriose (beta-1,4) => D-Mannose + Mannobiose (beta-1,4) | cytosol | - | k141_25_18 | -
MANA1: Mannase | H2O + Mannobiose (beta-1,4) => 2 D-Mannose | cytosol | - | k141_25_18 | -